SRR9206389.asm1 (Gibbons-Lab/2021_microbiome_course_data): One carbon pool by folate
Organism: an organism or community that the file does not name
3 reactions and 4 genes.
The model file names no subsystems; reactions are grouped by the subsystem or pathway that their identifiers have in BiGG, VMH, KEGG or MetaCyc, so a group may be only a fragment of its pathway.

- 7,8-Dihydrofolate + H+ + NADH → NAD+ + 5,6,7,8-Tetrahydrofolate in the cytosol. Dihydrofolate reductase (NAD+) (EC 1.5.1.3), encoded by k141_38_150. KEGG R00936; MetaNetX MNXR97402.
- S Aminomethyldihydrolipoylprotein CH6NS2X + 5,6,7,8-Tetrahydrofolate → Dihydrolipolprotein H2S2X + 5,10-Methylenetetrahydrofolate + Ammonium in the cytosol. Glycine cleavage complex (EC 2.1.2.10), encoded by k141_33_187 or (k141_27_29 and k141_33_187). KEGG R04125; MetaNetX MNXR100068.
- N1-(5-Phospho-D-ribosyl)glycinamide + H2O + 5,10-Methenyltetrahydrofolate → N2-Formyl-N1-(5-phospho-D-ribosyl)glycinamide + 2 H+ + 5,6,7,8-Tetrahydrofolate in the cytosol. FGFT_1, encoded by k141_40_18.

Genes: k141_38_150, k141_40_18, k141_33_187, k141_27_29